Biotin metabolism in an organism or community that the file does not name
Subsystem of 1496.3126.PATRIC.KEGGprot.bhi (csbl/cdifficile_diet_interactions), a genome-scale metabolic model of an organism or community that the file does not name. It holds 3 reactions and 4 genes.
The model file names no subsystems; reactions are grouped by the subsystem or pathway that their identifiers have in BiGG, VMH, KEGG or MetaCyc, so a group may be only a fragment of its pathway.
Identifiers like hwc:Hqrw_3305 are KEGG genes, often of other species, which seem to stand in for this genome's matching genes.

1. Biotin:CoA ligase (AMP-forming), EC 6.2.1.11, 6.3.4.10, 6.3.4.11
   BIOT + ATP => Biotinyl-5-AMP + PPi  (cytosol)
   Genes: hwc:Hqrw_3305 or cdc:CD196_3349 or wci:WS105_0555

2. Biotinyl-5'-AMP:apo-[carboxylase] ligase (AMP-forming), EC 6.3.4.10, 6.3.4.11, 6.3.4.15
   Apo-[carboxylase] + Biotinyl-5-AMP <=> Holo-[carboxylase] + AMP + 2 H+  (cytosol)
   Genes: hwc:Hqrw_3305 or cdc:CD196_3349 or wci:WS105_0555

3. 7,8-Diaminononanoate:carbon-dioxide cyclo-ligase, EC 6.3.3.3
   7-8-Diaminononanoate + ATP + CO2 => Dethiobiotin + ADP + Phosphate + 3 H+  (cytosol)
   Genes: sgl:SG1466

Genes: hwc:Hqrw_3305, cdc:CD196_3349, wci:WS105_0555, sgl:SG1466